Model Exported from COBRA Toolbox (emilpaulitz/PCM), a genome-scale metabolic model of an organism or community that the file does not name: subsystems with one or two reactions (part 3 of 3)

MetaCyc:cytokinin-O-glucosides biosynthesis
1. UDP-glucose:cis-zeatin O-beta-D-glucosyltransferase, EC 2.4.1.215
   UDP-Glucose + cis-Zeatin => Uridine diphosphate + H+, proton + O-beta-D-Glucopyranosyl-cis-zeatin  (chloroplast)
   Genes: lcl_NC_039365.1_prot_XP_026405835.1_1969
   Note: Evidence and GPR from Uniprot or BRENDA

MetaCyc:hexaprenyl diphosphate biosynthesis
1. (2E,6E)-farnesyl-diphosphate:isopentenyl-diphosphate farnesyltranstransferase (adding 3 isopentenyl units), EC 2.5.1.83
   3 H+, proton + 3 [PR0101] Isopentenyl_diphosphate + [PR010301] trans_trans-Farnesyl_diphosphate => 3 Diphosphate, Pyrophosphate + all-trans-Hexaprenyl diphosphate  (chloroplast)
   Genes: lcl_NC_039358.1_prot_XP_026399772.1_3381 or lcl_NC_039363.1_prot_XP_026391968.1_1528 or lcl_NC_039363.1_prot_XP_026391970.1_1529
   Note: Evidence and GPR from Uniprot or BRENDA

MetaCyc:homocysteine and cysteine interconversion
1. L-serine hydro-lyase (adding homocysteine; L-cystathionine-forming), EC 4.2.1.22
   Serine + Homocysteine <=> H2O, water + Cystathionine  (chloroplast)
   Genes: lcl_NC_039358.1_prot_XP_026421906.1_7225 or lcl_NC_039358.1_prot_XP_026421921.1_7220 or lcl_NC_039358.1_prot_XP_026421925.1_7222 or lcl_NC_039358.1_prot_XP_026421931.1_7221 or lcl_NC_039358.1_prot_XP_026421967.1_7227 or lcl_NC_039358.1_prot_XP_026421975.1_7228 or lcl_NC_039362.1_prot_XP_026389942.1_6918 or lcl_NC_039364.1_prot_XP_026403355.1_4312 or lcl_NC_039366.1_prot_XP_026414167.1_2489 or lcl_NC_039366.1_prot_XP_026414708.1_2670
   Note: Evidence and GPR from Uniprot or BRENDA

MetaCyc:heptaprenyl diphosphate biosynthesis
1. (2E,6E)-farnesyl-diphosphate:isopentenyl-diphosphate farnesyltranstransferase (adding 4 isopentenyl units), EC 2.5.1.30
   3 H+, proton + 4 [PR0101] Isopentenyl_diphosphate + [PR010301] trans_trans-Farnesyl_diphosphate => 4 Diphosphate, Pyrophosphate + all-trans-Heptaprenyl diphosphate  (chloroplast)
   Genes: lcl_NC_039358.1_prot_XP_026399772.1_3381 or lcl_NC_039363.1_prot_XP_026391968.1_1528 or lcl_NC_039363.1_prot_XP_026391970.1_1529
   Note: Evidence and GPR from Uniprot or BRENDA

Phosphonate and phosphinate metabolism
1. 2-phosphinomethylmalate hydro-lyase [3-phosphinomethylmalate-forming];, EC 4.2.1.166
   2-Phosphinomethylmalate => 3-Phosphinomethylmalate  (chloroplast)
   Genes: lcl_NC_039358.1_prot_XP_026396780.1_2706 or lcl_NC_039358.1_prot_XP_026409869.1_4852 or lcl_NC_039359.1_prot_XP_026448192.1_3561 or lcl_NC_039363.1_prot_XP_026392598.1_2278 or lcl_NC_039363.1_prot_XP_026393960.1_4131 or lcl_NC_039367.1_prot_XP_026422333.1_1301
   Note: Evidence and GPR from Uniprot or BRENDA
2. 5-phospho-alpha-D-ribose 1,2-cyclic phosphate 2-phosphohydrolase (alpha-D-ribose 1,5-bisphosphate-forming), EC 3.1.4.55
   H2O, water + alpha-D-Ribose 1,2-cyclic phosphate 5-phosphate => D-Ribose 1,5-bisphosphate  (chloroplast)
   Genes: Potri.003G040200 or Potri.011G081600 or Potri.003G036800
   Note: Evidence and GPR from Uniprot or BRENDA

MetaCyc:plastoquinol-9 biosynthesis I
1. 4-hydroxyphenylpyruvate:oxygen oxidoreductase (hydroxylating,decarboxylating); 1.13.11.27
   O2, oxygen + 3-(4-Hydroxyphenyl)pyruvate => CO2, carbon dioxide + Homogentisate  (chloroplast)
   Genes: AT1G06570

Sesquiterpenoid and triterpenoid biosynthesis
1. (2E,6E)-farnesol:NAD+ 1-oxidoreductase, EC 1.1.1.354
   NAD+ + (2E,6E)-Farnesol => NADH + H+, proton + 2-trans,6-trans-Farnesal  (chloroplast)
   Genes: GRMZM5G836994_T01.CDS
   Note: Evidence and GPR from Uniprot or BRENDA

Flavonoid biosynthesis
1. UDP-alpha-D-glucose:phloretin 2'-O-D-glucosyltransferase, EC 2.4.1.357
   UDP-Glucose + Phloretin => Uridine diphosphate + H+, proton + Phlorizin  (chloroplast)
   Genes: GRMZM2G114354_T05.CDS or GRMZM2G114354_T01.CDS or GRMZM2G114354_T03.CDS or GRMZM2G114354_T02.CDS or GRMZM2G114354_T04.CDS
   Note: Evidence and GPR from Uniprot or BRENDA

MetaCyc:octaprenyl diphosphate biosynthesis
1. (2E,6E)-farnesyl-diphosphate:isopentenyl-diphosphate farnesyltranstransferase (adding 5 isopentenyl units), EC 2.5.1.90
   3 H+, proton + 5 [PR0101] Isopentenyl_diphosphate + [PR010301] trans_trans-Farnesyl_diphosphate => 5 Diphosphate, Pyrophosphate + all-trans-Octaprenyl diphosphate  (chloroplast)
   Genes: GRMZM2G112728_T05.CDS or GRMZM2G163809_T05.CDS or GRMZM2G112728_T03.CDS or GRMZM2G115077_T01.CDS or GRMZM2G112728_T01.CDS or GRMZM2G163809_T03.CDS or GRMZM2G163809_T06.CDS or GRMZM2G112728_T06.CDS or GRMZM2G112728_T04.CDS or GRMZM2G163809_T04.CDS or GRMZM2G112728_T02.CDS or GRMZM2G163809_T01.CDS or GRMZM2G163809_T02.CDS
   Note: Evidence and GPR from Uniprot or BRENDA

Styrene degradation
1. 4-fumarylacetoacetate fumarylhydrolase, EC 3.7.1.2
   2 H+, proton + Fumarate + Acetoacetate => H2O, water + 4-Fumarylacetoacetate  (chloroplast)
   Genes: GRMZM2G177937_T02.CDS or GRMZM2G177937_T01.CDS or GRMZM2G177937_T03.CDS or GRMZM2G088305_T01.CDS or GRMZM2G029566_T02.CDS or GRMZM2G093359_T02.CDS or GRMZM2G029566_T01.CDS or GRMZM2G093359_T01.CDS or GRMZM2G029566_T03.CDS
   Note: Evidence and GPR from Uniprot or BRENDA
2. AMID5, EC 3.5.1.4
   H2O, water + H+, proton + Acrylamide => Ammonia + Acrylic acid  (chloroplast)
   Genes: GRMZM2G022192_T01.CDS or GRMZM5G819320_T01.CDS or GRMZM2G022192_T03.CDS or GRMZM5G819320_T02.CDS or GRMZM2G022192_T02.CDS or GRMZM2G443495_T02.CDS or GRMZM2G053466_T07.CDS or GRMZM2G169087_T01.CDS or GRMZM2G117614_T01.CDS or GRMZM2G053466_T08.CDS or GRMZM2G117614_T04.CDS or GRMZM2G111309_T01.CDS or GRMZM2G053466_T04.CDS or GRMZM2G443495_T04.CDS or GRMZM2G443495_T05.CDS or GRMZM2G159542_T02.CDS or GRMZM2G117614_T03.CDS or GRMZM2G443495_T01.CDS or GRMZM2G053466_T03.CDS or GRMZM2G159542_T01.CDS or GRMZM2G053466_T01.CDS or GRMZM2G053466_T02.CDS or GRMZM2G103825_T01.CDS or GRMZM2G023023_T01.CDS or GRMZM2G053466_T06.CDS or GRMZM2G443495_T03.CDS or GRMZM2G117614_T02.CDS or GRMZM2G053466_T05.CDS
   Note: Evidence and GPR from Uniprot or BRENDA

MetaCyc:L-arginine degradation X (arginine monooxygenase pathway)
1. 4-guanidinobutanamide amidohydrolase, EC 3.5.1.4
   H2O, water + H+, proton + 4-Guanidinobutanamide => Ammonia + 4-Guanidinobutanoate  (chloroplast)
   Genes: GRMZM2G022192_T01.CDS or GRMZM5G819320_T01.CDS or GRMZM2G022192_T03.CDS or GRMZM5G819320_T02.CDS or GRMZM2G022192_T02.CDS or GRMZM2G443495_T02.CDS or GRMZM2G053466_T07.CDS or GRMZM2G169087_T01.CDS or GRMZM2G117614_T01.CDS or GRMZM2G053466_T08.CDS or GRMZM2G117614_T04.CDS or GRMZM2G111309_T01.CDS or GRMZM2G053466_T04.CDS or GRMZM2G443495_T04.CDS or GRMZM2G443495_T05.CDS or GRMZM2G159542_T02.CDS or GRMZM2G117614_T03.CDS or GRMZM2G443495_T01.CDS or GRMZM2G053466_T03.CDS or GRMZM2G159542_T01.CDS or GRMZM2G053466_T01.CDS or GRMZM2G053466_T02.CDS or GRMZM2G103825_T01.CDS or GRMZM2G023023_T01.CDS or GRMZM2G053466_T06.CDS or GRMZM2G443495_T03.CDS or GRMZM2G117614_T02.CDS or GRMZM2G053466_T05.CDS
   Note: Evidence and GPR from Uniprot or BRENDA

MetaCyc:indole-3-acetate biosynthesis II
1. indole-3-acetamide amidohydrolase, EC 3.5.1.4
   H2O, water + H+, proton + (Indol-3-yl)acetamide => Ammonia + Indole-3-acetate  (chloroplast)
   Genes: GRMZM2G022192_T01.CDS or GRMZM5G819320_T01.CDS or GRMZM2G022192_T03.CDS or GRMZM5G819320_T02.CDS or GRMZM2G022192_T02.CDS or GRMZM2G443495_T02.CDS or GRMZM2G053466_T07.CDS or GRMZM2G169087_T01.CDS or GRMZM2G117614_T01.CDS or GRMZM2G053466_T08.CDS or GRMZM2G117614_T04.CDS or GRMZM2G111309_T01.CDS or GRMZM2G053466_T04.CDS or GRMZM2G443495_T04.CDS or GRMZM2G443495_T05.CDS or GRMZM2G159542_T02.CDS or GRMZM2G117614_T03.CDS or GRMZM2G443495_T01.CDS or GRMZM2G053466_T03.CDS or GRMZM2G159542_T01.CDS or GRMZM2G053466_T01.CDS or GRMZM2G053466_T02.CDS or GRMZM2G103825_T01.CDS or GRMZM2G023023_T01.CDS or GRMZM2G053466_T06.CDS or GRMZM2G443495_T03.CDS or GRMZM2G117614_T02.CDS or GRMZM2G053466_T05.CDS
   Note: Evidence and GPR from Uniprot or BRENDA

MetaCyc:pyrimidine deoxyribonucleotides dephosphorylation
1. dUTP nucleotidohydrolase, EC 3.6.1.23
   H2O, water + H+, proton + dUTP => Diphosphate, Pyrophosphate + dUMP  (chloroplast)
   Genes: unknown gene
   Note: Evidence and GPR from Uniprot or BRENDA

MetaCyc:1D-myo-inositol hexakisphosphate biosynthesis III (Spirodela polyrrhiza)
1. ATP:1D-myo-inositol 3-phosphotransferase;, EC 2.7.1.64
   Adenosine 5-triphosphate + H+, proton + myo-Inositol => Adenosine 5-diphosphate + 1D-myo-Inositol 3-phosphate  (chloroplast)
   Genes: unknown gene
   Note: Evidence and GPR from Uniprot or BRENDA

MetaCyc:UDP-beta-L-arabinose biosynthesis I (from UDP-alpha-D-xylose)
1. UDP-L-arabinose 4-epimerase, EC 5.1.3.5
   UDP-L-arabinose <=> UDP-D-xylose  (chloroplast)
   Genes: Potri.016G020000 or Potri.011G156100 or Potri.001G459700 or Potri.006G022000
   Note: Evidence and GPR from Uniprot or BRENDA

MetaCyc:tetrahydrofolate biosynthesis I
1. (7,8-dihydropterin-6-yl)methyl diphosphate:4-aminobenzoate 2-amino-4-hydroxy-7,8-dihydropteridine-6-methenyltransferase, EC 2.5.1.15
   4-Aminobenzoate; p-ABA + 6-Hydroxymethyl-7,8-dihydropterin diphosphate => Diphosphate, Pyrophosphate + 3 H+, proton + Dihydropteroate  (chloroplast)
   Note: Evidence and GPR from Uniprot or BRENDA

MetaCyc:mannitol biosynthesis
1. D-mannitol-1-phosphate:NADP+ 6-oxidoreductase, EC 1.1.1.224
   NADPH + 3 H+, proton + D-Mannose 6-phosphate => NADP+ + D-Mannitol 1-phosphate  (chloroplast)
   Genes: Potri.014G144700 or Potri.009G125100
   Note: Evidence and GPR from Uniprot or BRENDA
2. D-mannose-6-phosphate aldose-ketose-isomerase, EC 5.3.1.8
   2 H+, proton + D-Mannose 6-phosphate => D-Fructose 6-phosphate  (chloroplast)
   Genes: Potri.004G099100 or Potri.017G115500
   Note: Evidence and GPR from Uniprot or BRENDA

MetaCyc:UDP-alpha-D-galacturonate biosynthesis I (from UDP-D-glucuronate)
1. UDP-glucuronate 4-epimerase, EC 5.1.3.6
   UDP-glucuronate <=> UDP-D-galacturonate  (chloroplast)
   Genes: Potri.006G178500 or Potri.002G116800 or Potri.002G146500 or Potri.001G320000 or Potri.014G068400 or Potri.003G114600 or Potri.018G100400 or Potri.012G128200 or Potri.017G059100
   Note: Evidence and GPR from Uniprot or BRENDA

MetaCyc:phosphatidylethanolamine biosynthesis II
1. ATP:ethanolamine O-phosphotransferase, EC 2.7.1.82
   Adenosine 5-triphosphate + H+, proton + Ethanolamine => Adenosine 5-diphosphate + Ethanolamine phosphate  (chloroplast)
   Genes: Potri.002G063700 or Potri.005G197500 or Potri.003G193000 or Potri.001G032000 or Potri.006G120700
   Note: Evidence and GPR from Uniprot or BRENDA

MetaCyc:pyrimidine ribonucleosides salvage II
1. cytidine aminohydrolase, EC 3.5.4.5
   H2O, water + H+, proton + Cytidine => Ammonia + Uridine  (chloroplast)
   Genes: Potri.006G150600 or Potri.018G066400
   Note: Evidence and GPR from Uniprot or BRENDA

MetaCyc:coenzyme A biosynthesis II (eukaryotic)
1. N-[(R)-4'-phosphopantothenoyl]-L-cysteine carboxy-lyase, EC 4.1.1.36
   (R)-4'-Phosphopantothenoyl-L-cysteine => CO2, carbon dioxide + Pantetheine 4'-phosphate  (chloroplast)
   Genes: Potri.015G089600 or Potri.015G089400
   Note: Evidence and GPR from Uniprot or BRENDA
2. ATP:pantetheine-4'-phosphate adenylyltransferase, EC 2.7.7.3
   Adenosine 5-triphosphate + H+, proton + Pantetheine 4'-phosphate => Diphosphate, Pyrophosphate + Dephospho-CoA  (chloroplast)
   Note: Evidence and GPR from Uniprot or BRENDA

MetaCyc:UDP-alpha-D-xylose biosynthesis
1. UDP-D-glucuronate carboxy-lyase (UDP-D-xylose-forming), EC 4.1.1.35
   UDP-glucuronate => CO2, carbon dioxide + UDP-D-xylose  (chloroplast)
   Genes: Potri.004G189900 or Potri.009G150600 or Potri.014G129200 or Potri.002G204400 or Potri.016G080500 or Potri.008G053100 or Potri.006G214000 or Potri.001G237200 or Potri.010G207200
   Note: Evidence and GPR from Uniprot or BRENDA

MetaCyc:urea degradation II
1. urea amidohydrolase, EC 3.5.1.5
   H2O, water + 2 H+, proton + Urea => CO2, carbon dioxide + 2 Ammonia  (chloroplast)
   Genes: Potri.008G177900
   Note: Evidence and GPR from Uniprot or BRENDA

MetaCyc:pseudouridine degradation
1. ATP:pseudouridine 5'-phosphotransferase, EC 2.7.1.83
   Adenosine 5-triphosphate + H+, proton + Pseudouridine => Adenosine 5-diphosphate + Pseudouridine 5'-phosphate  (chloroplast)
   Genes: Potri.004G151600 or Potri.004G152100
   Note: Evidence and GPR from Uniprot or BRENDA
2. uracil hydro-lyase (adding D-ribose 5-phosphate;pseudouridine-5'-phosphate-forming), EC 4.2.1.70
   2 H+, proton + Uracil + D-Ribose 5-phosphate <=> H2O, water + Pseudouridine 5'-phosphate  (chloroplast)
   Genes: Potri.013G154200 or Potri.009G048600 or Potri.002G014366 or Potri.005G199300 or Potri.002G014432 or Potri.005G247000 or Potri.001G254001
   Note: Evidence and GPR from Uniprot or BRENDA

MetaCyc:GDP-L-fucose biosynthesis II (from L-fucose)
1. ATP:L-fucose 1-phosphotransferase, EC 2.7.1.52
   Adenosine 5-triphosphate + H+, proton + L-Fucose => Adenosine 5-diphosphate + L-Fucose 1-phosphate  (chloroplast)
   Genes: Potri.002G174800 or Potri.014G101400
   Note: Evidence and GPR from Uniprot or BRENDA

MetaCyc:allantoin degradation to glyoxylate II
1. ureidoglycine aminohydrolase;, EC 3.5.3.26
   H2O, water + H+, proton + (S)-Ureidoglycine => Ammonia + (S)-Ureidoglycolate  (chloroplast)
   Genes: Potri.001G150800 or Potri.003G083600
   Note: Evidence and GPR from Uniprot or BRENDA
2. (S)-ureidoglycolate amidohydrolase (decarboxylating), EC 3.5.1.116
   H2O, water + 2 H+, proton + (S)-Ureidoglycolate => CO2, carbon dioxide + 2 Ammonia + Glyoxylate  (chloroplast)
   Genes: Potri.010G076100
   Note: Evidence and GPR from Uniprot or BRENDA

Aminobenzoate degradation
1. phenol,NADPH:oxogen oxidoreductase (2-hydroxylating), EC 1.14.13.7
   NADPH + O2, oxygen + H+, proton + Phenol => H2O, water + NADP+ + Catechol  (chloroplast)
   Note: Evidence and GPR from Uniprot or BRENDA

MetaCyc:VTC2 cycle
1. GDP-beta-L-galactose:hexose 1-phosphate guanylyltransferase, EC 2.7.7.69
   D-Mannose 1-phosphate + GDP-L-galactose => beta-L-Galactose 1-phosphate + GDP-mannose  (chloroplast)
   Genes: Potri.001G355600 or Potri.011G087200 or Potri.017G126100
   Note: Evidence and GPR from Uniprot or BRENDA

MetaCyc:biotin biosynthesis from 8-amino-7-oxononanoate I
1. S-adenosyl-L-methionine:8-amino-7-oxononanoate aminotransferase, EC 2.6.1.62
   S-Adenosylmethionine + 8-Amino-7-oxononanoate <=> S-Adenosyl-4-methylthio-2-oxobutanoate + 7,8-Diaminononanoate  (chloroplast)
   Genes: Potri.006G170400 or Potri.018G095601
   Note: Evidence and GPR from Uniprot or BRENDA
2. 7,8-diaminononanoate:carbon-dioxide cyclo-ligase, EC 6.3.3.3
   Adenosine 5-triphosphate + CO2, carbon dioxide + 7,8-Diaminononanoate => Adenosine 5-diphosphate + Orthophosphate + 2 H+, proton + Dethiobiotin  (chloroplast)
   Genes: Potri.006G170400 or Potri.018G095601
   Note: Evidence and GPR from Uniprot or BRENDA

MetaCyc:UDP-alpha-D-galacturonate biosynthesis II (from D-galacturonate)
1. ATP:D-galacturonate 1-phosphotransferase, EC 2.7.1.44
   Adenosine 5-triphosphate + H+, proton + D-Galacturonate => Adenosine 5-diphosphate + 1-Phospho-alpha-D-galacturonate  (chloroplast)
   Genes: Potri.018G132300 or Potri.006G070500
   Note: Evidence and GPR from Uniprot or BRENDA

Polyketide sugar unit biosynthesis
1. dTDP-4-dehydro-6-deoxy-alpha-D-glucose 3,5-epimerase;, EC 5.1.3.13
   dTDP-4-oxo-6-deoxy-D-glucose => dTDP-4-dehydro-beta-L-rhamnose  (chloroplast)
   Genes: Potri.001G112000 or Potri.003G120000 or Potri.018G008800
   Note: Evidence and GPR from Uniprot or BRENDA
2. dTDP-beta-L-rhamnose:NADP+ 4-oxidoreductase;, EC 1.1.1.133
   NADPH + H+, proton + dTDP-4-dehydro-beta-L-rhamnose => NADP+ + dTDP-L-rhamnose  (chloroplast)
   Genes: Potri.001G112000 or Potri.003G120000 or Potri.018G008800
   Note: Evidence and GPR from Uniprot or BRENDA

MetaCyc:6-hydroxymethyl-dihydropterin diphosphate biosynthesis I
1. 7,8-dihydroneopterin 3'-triphosphate diphosphohydrolase, EC 3.6.1.67
   H2O, water + 7,8-Dihydroneopterin 3'-triphosphate => Diphosphate, Pyrophosphate + 3 H+, proton + Dihydroneopterin phosphate  (chloroplast)
   Genes: Potri.008G114300 or Potri.008G114400 or Potri.010G131700
   Note: Evidence and GPR from Uniprot or BRENDA
2. 7,8-dihydroneopterin glycolaldehyde-lyase [6-(hydroxymethyl)-7,8-dihydropterin-forming], EC 4.1.2.25
   7,8-Dihydroneopterin => 6-(Hydroxymethyl)-7,8-dihydropterin + Glycolaldehyde  (chloroplast)
   Genes: Potri.016G067200
   Note: Evidence and GPR from Uniprot or BRENDA

Steroid hormone biosynthesis
1. estradiol-17beta:NADP+ 17-oxidoreductase, EC 1.1.1.51, 1.1.1.62
   NADP+ + Estradiol-17beta <=> NADPH + H+, proton + Estrone  (chloroplast)
   Genes: Potri.005G136200 or Potri.019G114100 or Potri.014G185500 or Potri.T049500 or Potri.007G040900 or Potri.019G073200 or Potri.T163600 or Potri.016G048800 or Potri.012G101900 or Potri.013G100200 or Potri.016G048900 or Potri.015G099900 or Potri.015G100101 or Potri.015G100000 or Potri.T163700 or Potri.012G102000
   Note: Evidence and GPR from Uniprot or BRENDA

Anthocyanin biosynthesis
1. UDP-glucose:anthocyanidin 3-O-D-glucosyltransferase, EC 2.4.1.115
   UDP-Glucose + Cyanidin => Uridine diphosphate + H+, proton + Cyanidin 3-O-glucoside  (chloroplast)
   Genes: Potri.006G007300 or Potri.016G017400 or Potri.016G017166 or Potri.007G030300 or Potri.007G030200 or Potri.019G090400 or Potri.013G143900 or Potri.018G096000 or Potri.006G007501 or Potri.014G041800 or Potri.007G029800 or Potri.006G179700 or Potri.006G007100 or Potri.013G118700 or Potri.006G007200 or Potri.007G030500 or Potri.006G007700 or Potri.006G171000 or Potri.007G030400 or Potri.014G026300 or Potri.009G133300 or Potri.009G078400
   Note: Evidence and GPR from Uniprot or BRENDA

MetaCyc:anthocyanidin modification (Arabidopsis)
1. UDP-glucose:anthocyanidin 3-O-D-glucosyltransferase, EC 2.4.1.115
   UDP-Glucose + Cyanidin => Uridine diphosphate + H+, proton + Cyanidin 3-O-glucoside  (chloroplast)
   Genes: Potri.006G007300 or Potri.016G017400 or Potri.016G017166 or Potri.007G030300 or Potri.007G030200 or Potri.019G090400 or Potri.013G143900 or Potri.018G096000 or Potri.006G007501 or Potri.014G041800 or Potri.007G029800 or Potri.006G179700 or Potri.006G007100 or Potri.013G118700 or Potri.006G007200 or Potri.007G030500 or Potri.006G007700 or Potri.006G171000 or Potri.007G030400 or Potri.014G026300 or Potri.009G133300 or Potri.009G078400
   Note: Evidence and GPR from Uniprot or BRENDA

MetaCyc:allantoin degradation to ureidoglycolate I (urea producing)
1. (S)-allantoin amidohydrolase, EC 3.5.2.5
   H2O, water + (S)-Allantoin => Allantoate  (chloroplast)
   Genes: Potri.004G041800 or Potri.011G051100
   Note: Evidence and GPR from Uniprot or BRENDA
2. allantoate amidinohydrolase, EC 3.5.3.4
   H2O, water + Allantoate => Urea + (S)-Ureidoglycolate  (chloroplast)
   Note: Evidence and GPR from Uniprot or BRENDA

MetaCyc:GDP-L-fucose biosynthesis I (from GDP-D-mannose)
1. GDP-alpha-D-mannose 4,6-hydro-lyase (GDP-4-dehydro-alpha-D-rhamnose-forming);, EC 4.2.1.47
   GDP-mannose => H2O, water + GDP-4-dehydro-6-deoxy-D-mannose  (chloroplast)
   Genes: Potri.005G116200 or Potri.007G013900
   Note: Evidence and GPR from Uniprot or BRENDA

MetaCyc:L-asparagine degradation I
1. L-asparagine amidohydrolase, EC 3.5.1.1, 3.5.1.38, 3.5.5.4
   H2O, water + L-Asparagine => Ammonia + Aspartate  (chloroplast)
   Genes: Potri.004G199600 or Potri.006G207700 or Potri.009G161001 or Potri.016G074200 or Potri.002G122900 or Potri.014G080600 or Potri.012G063400 or Potri.014G022900
   Note: Evidence and GPR from Uniprot or BRENDA

MetaCyc:guanine and guanosine salvage III
1. ATP:guanosine 5'-phosphotransferase, EC 2.7.1.73
   Adenosine 5-triphosphate + H+, proton + Guanosine => Adenosine 5-diphosphate + GMP  (chloroplast)
   Note: Evidence and GPR from Uniprot or BRENDA

MetaCyc:4-aminobutanoate degradation I
1. succinate-semialdehyde:NAD+ oxidoreductase, EC 1.2.1.16, 1.2.1.24
   H2O, water + NAD+ + Succinate semialdehyde => NADH + H+, proton + Succinate  (chloroplast)
   Genes: Potri.016G102000 or Potri.010G174000 or Potri.008G081900
   Note: Evidence and GPR from Uniprot or BRENDA
2. 4-aminobutanoate:2-oxoglutarate aminotransferase, EC 2.6.1.19
   alpha-Ketoglutarate, 2-Oxoglutarate + H+, proton + 4-Aminobutanoate <=> Glutamate + Succinate semialdehyde  (chloroplast)
   Genes: Potri.016G018500 or Potri.006G020900
   Note: Evidence and GPR from Uniprot or BRENDA

MetaCyc:4-aminobutanoate degradation IV
1. succinate-semialdehyde:NAD+ oxidoreductase, EC 1.2.1.16, 1.2.1.24
   H2O, water + NAD+ + Succinate semialdehyde => NADH + H+, proton + Succinate  (chloroplast)
   Genes: Potri.016G102000 or Potri.010G174000 or Potri.008G081900
   Note: Evidence and GPR from Uniprot or BRENDA

MetaCyc:pyruvate fermentation to (S)-lactate
1. (S)-lactate:NAD+ oxidoreductase, EC 1.1.1.27
   NAD+ + (S)-Lactate <=> NADH + Pyruvate + 2 H+, proton  (chloroplast)
   Genes: Potri.003G111200 or Potri.001G122400
   Note: Evidence and GPR from Uniprot or BRENDA

MetaCyc:S-methyl-5'-thioadenosine degradation I
1. methylthioadenosine methylthioribohydrolase, EC 3.2.2.16, 3.2.2.9
   H2O, water + 5'-Methylthioadenosine => Adenine + 5-Methylthio-D-ribose  (chloroplast)
   Genes: Potri.004G167200 or Potri.019G050200
   Note: Evidence and GPR from Uniprot or BRENDA
2. ATP:S5-methyl-5-thio-D-ribose 1-phosphotransferase, EC 2.7.1.100
   Adenosine 5-triphosphate + H+, proton + 5-Methylthio-D-ribose => Adenosine 5-diphosphate + S-Methyl-5-thio-D-ribose 1-phosphate  (chloroplast)
   Genes: Potri.009G094800 or Potri.001G299700
   Note: Evidence and GPR from Uniprot or BRENDA

MetaCyc:heme a biosynthesis
1. (2E,6E)-farnesyl-diphosphate:protoheme IX farnesyltranstransferase, EC 2.5.1.141
   H2O, water + 2 H+, proton + [PR010301] trans_trans-Farnesyl_diphosphate + Heme => Diphosphate, Pyrophosphate + Heme O  (chloroplast)
   Genes: Potri.002G216100
   Note: Evidence and GPR from Uniprot or BRENDA

Lipopolysaccharide biosynthesis
1. UDP-3-O-[(3R)-3-hydroxymyristoyl]-N-acetylglucosamine amidohydrolase, EC 3.5.1.108
   H2O, water + UDP-3-O-(3-hydroxytetradecanoyl)-N-acetylglucosamine => Acetate + H+, proton + UDP-3-O-(3-hydroxytetradecanoyl)-D-glucosamine  (chloroplast)
   Genes: Potri.010G106400 or Potri.T177300
   Note: Evidence and GPR from Uniprot or BRENDA

MetaCyc:fructose 2,6-bisphosphate biosynthesis
1. ATP:D-fructose-6-phosphate 2-phosphotransferase, EC 2.7.1.105
   Adenosine 5-triphosphate + H+, proton + D-Fructose 6-phosphate => Adenosine 5-diphosphate + beta-D-Fructose 2,6-bisphosphate  (chloroplast)
   Genes: Potri.014G145900 or Potri.005G037900 or Potri.001G279100 or Potri.009G073800
   Note: Evidence and GPR from Uniprot or BRENDA

MetaCyc:cyanide degradation
1. L-cysteine hydrogen-sulfide-lyase (adding HCN), EC 4.4.1.9
   Cysteine + Hydrogen cyanide <=> H+, proton + Hydrosulfide + 3-Cyano-L-alanine  (chloroplast)
   Genes: Potri.002G160800 or Potri.014G086300
   Note: Evidence and GPR from Uniprot or BRENDA

MetaCyc:cyanide detoxification I
1. L-cysteine hydrogen-sulfide-lyase (adding HCN), EC 4.4.1.9
   Cysteine + Hydrogen cyanide <=> H+, proton + Hydrosulfide + 3-Cyano-L-alanine  (chloroplast)
   Genes: Potri.002G160800 or Potri.014G086300
   Note: Evidence and GPR from Uniprot or BRENDA
2. L-asparagine hydro-lyase (3-cyanoalanine-forming), EC 3.5.5.4, 4.2.1.65
   H2O, water + 3-Cyano-L-alanine => L-Asparagine  (chloroplast)
   Genes: Potri.004G199600 or Potri.006G207700 or Potri.009G161001 or Potri.016G074200
   Note: Evidence and GPR from Uniprot or BRENDA

MetaCyc:cinnamate esters biosynthesis
1. UDPglucose:trans-cinnamate beta-D-glucosyltransferase, EC 2.4.1.177
   UDP-Glucose + trans-Cinnamate => Uridine diphosphate + H+, proton + trans-Cinnamoyl beta-D-glucoside  (chloroplast)
   Genes: Potri.001G303400 or Potri.009G099100 or Potri.001G303801 or Potri.001G303500 or Potri.007G049600 or Potri.009G095500 or Potri.005G008100 or Potri.001G303700 or Potri.001G303000 or Potri.009G098966 or Potri.005G036100 or Potri.009G098400 or Potri.001G303600 or Potri.014G024900 or Potri.001G303200 or Potri.001G302300 or Potri.001G302400 or Potri.009G099032 or Potri.001G303300
   Note: Evidence and GPR from Uniprot or BRENDA

MetaCyc:D-mannose degradation I
1. D-mannose-6-phosphate aldose-ketose-isomerase, EC 5.3.1.8
   2 H+, proton + D-Mannose 6-phosphate => D-Fructose 6-phosphate  (chloroplast)
   Genes: Potri.004G099100 or Potri.017G115500
   Note: Evidence and GPR from Uniprot or BRENDA

MetaCyc:coniferin metabolism
1. coniferin beta-D-glucosidase, EC 3.2.1.126
   H2O, water + Coniferin => Glucose + Coniferyl alcohol  (chloroplast)
   Note: Evidence and GPR from Uniprot or BRENDA

MetaCyc:glycerol degradation I
1. ATP:glycerol 3-phosphotransferase, EC 2.7.1.30
   Adenosine 5-triphosphate + Glycerol <=> Adenosine 5-diphosphate + H+, proton + sn-Glycerol 3-phosphate  (chloroplast)
   Genes: Potri.009G122300 or Potri.003G030900
   Note: Evidence and GPR from Uniprot or BRENDA

MetaCyc:UDP-beta-L-rhamnose biosynthesis
1. UDP-glucose 4,6-hydro-lyase (UDP-4-dehydro-6-deoxy-D-glucose-forming), EC 4.2.1.76
   UDP-Glucose + 2 H+, proton => H2O, water + UDP-4-dehydro-6-deoxy-D-glucose  (chloroplast)
   Genes: Potri.001G383500 or Potri.011G103700 or Potri.006G272700
   Note: Evidence and GPR from Uniprot or BRENDA

MetaCyc:L-serine biosynthesis II
1. L-serine:pyruvate aminotransferase, EC 2.6.1.51
   Pyruvate + Serine + H+, proton <=> L-Alanine + Hydroxypyruvate  (chloroplast)
   Genes: Potri.001G253300 or Potri.009G047700
   Note: Evidence and GPR from Uniprot or BRENDA

MetaCyc:UDP-alpha-D-glucuronate biosynthesis (from myo-inositol)
1. ATP:D-glucuronate 1-phosphotransferase, EC 2.7.1.43
   Adenosine 5-triphosphate + H+, proton + D-Glucuronate => Adenosine 5-diphosphate + D-Glucuronate 1-phosphate  (chloroplast)
   Genes: Potri.001G343400
   Note: Evidence and GPR from Uniprot or BRENDA

Pentose and glucuronate interconversions
1. ATP:D-glucuronate 1-phosphotransferase, EC 2.7.1.43
   Adenosine 5-triphosphate + H+, proton + D-Glucuronate => Adenosine 5-diphosphate + D-Glucuronate 1-phosphate  (chloroplast)
   Genes: Potri.001G343400
   Note: Evidence and GPR from Uniprot or BRENDA
2. UDP-glucose:NAD+ 6-oxidoreductase, EC 1.1.1.22
   H2O, water + 2 NAD+ + UDP-Glucose => 2 NADH + UDP-glucuronate  (chloroplast)
   Genes: Potri.008G094300 or Potri.010G159800 or Potri.017G092000 or Potri.004G118600
   Note: Evidence and GPR from Uniprot or BRENDA

MetaCyc:trehalose biosynthesis I
1. UDP-glucose:D-glucose-6-phosphate 1-alpha-D-glucosyltransferase, EC 2.4.1.15
   UDP-Glucose + D-Glucose 6-phosphate => Uridine diphosphate + H+, proton + alpha,alpha'-Trehalose 6-phosphate  (chloroplast)
   Genes: Potri.001G139500 or Potri.006G175500 or Potri.015G074000 or Potri.010G104500 or Potri.018G097700 or Potri.008G136500 or Potri.012G078500 or Potri.011G070900 or Potri.003G094500 or Potri.004G061500 or Potri.001G383600 or Potri.011G103900 or Potri.004G064600
   Note: Evidence and GPR from Uniprot or BRENDA

MetaCyc:glycine biosynthesis
1. L-threonine acetaldehyde-lyase (glycine-forming), EC 4.1.2.48, 4.1.2.5
   L-Threonine <=> Glycine + Acetaldehyde  (chloroplast)
   Genes: Potri.013G046400 or Potri.019G018500
   Note: Evidence and GPR from Uniprot or BRENDA

MetaCyc:UDP-alpha-D-glucuronate biosynthesis (from UDP-glucose)
1. UDP-glucose:NAD+ 6-oxidoreductase, EC 1.1.1.22
   H2O, water + 2 NAD+ + UDP-Glucose => 2 NADH + UDP-glucuronate  (chloroplast)
   Genes: Potri.008G094300 or Potri.010G159800 or Potri.017G092000 or Potri.004G118600
   Note: Evidence and GPR from Uniprot or BRENDA

MetaCyc:L-methionine degradation I (to L-homocysteine)
1. S-adenosyl-L-homocysteine hydrolase, EC 3.13.2.1
   H2O, water + Adenosylhomocysteine => Homocysteine + Adenosine  (chloroplast)
   Genes: Potri.001G320500 or Potri.017G059400
   Note: Evidence and GPR from Uniprot or BRENDA

MetaCyc:sphingolipid biosynthesis (plants)
1. ATP:sphinganine 1-phosphotransferase, EC 2.7.1.91
   Adenosine 5-triphosphate + H+, proton + Sphinganine => Adenosine 5-diphosphate + Sphinganine 1-phosphate  (chloroplast)
   Genes: Potri.010G255600 or Potri.011G043500 or Potri.008G002100
   Note: Evidence and GPR from Uniprot or BRENDA

Sphingolipid metabolism
1. ATP:sphinganine 1-phosphotransferase, EC 2.7.1.91
   Adenosine 5-triphosphate + H+, proton + Sphinganine => Adenosine 5-diphosphate + Sphinganine 1-phosphate  (chloroplast)
   Genes: Potri.010G255600 or Potri.011G043500 or Potri.008G002100
   Note: Evidence and GPR from Uniprot or BRENDA
2. sphinganine-1-phosphate pamlmitaldehyde-lyase, EC 4.1.2.27
   Sphinganine 1-phosphate => Hexadecanal + Ethanolamine phosphate  (chloroplast)
   Genes: Potri.003G168801 or Potri.001G059000
   Note: Evidence and GPR from Uniprot or BRENDA